One subsystem of KBase model GCF_000325705.1, a genome-scale metabolic model of Echinicola vietnamensis DSM 17526: 18 reactions and 10 genes.
The model file names no subsystems; reactions are grouped by the subsystem or pathway that their identifiers have in BiGG, VMH, KEGG or MetaCyc, so a group may be only a fragment of its pathway.

- H2O + Phosphoenolpyruvate + D-Arabinose5-phosphate → Phosphate + 3-Deoxy-D-manno-octulosonate8-phosphate in the cytosol. phosphoenolpyruvate:D-arabinose-5-phosphate C-(1-carboxyvinyl)transferase (phosphate-hydrolysing, 2-carboxy-2-oxoethyl-forming) (EC 2.5.1.55, 4.1.2.16), encoded by ECHVI_RS10425.
- H2O + 3-Deoxy-D-manno-octulosonate8-phosphate → Phosphate + KDO in the cytosol. 3-Deoxy-D-manno-octulosonate-8-phosphate 8-phosphohydrolase (EC 3.1.3.45), encoded by ECHVI_RS10420.
- CTP + KDO → PPi + H+ + CMP-KDO in the cytosol. CTP:3-deoxy-D-manno-octulosonate cytidylyltransferase (EC 2.7.7.38), encoded by ECHVI_RS14895.
- CMP-KDO + KDO-lipid IV(A) ⇌ CMP + H+ + kdo2-lipid iva in the cytosol. CMP-3-deoxy-D-manno-oct-2-ulosonate:(KDO)-lipid IVA 3-deoxy-D-manno-oct-2-ulosonate transferase (EC 2.4.99.13), encoded by ECHVI_RS08990.
- kdo2-lipid iva + Dodecanoyl-ACP → Lauroyl-KDO2-lipid IV(A) + ACP in the cytosol. Endotoxin Synthesis (lauroyl transferase) (EC 2.3.1.-, 2.3.1.241), encoded by ECHVI_RS01415.
- Lauroyl-KDO2-lipid IV(A) + Myristoyl-ACP → kdo2-lipid a + ACP in the cytosol. Endotoxin Synthesis (myristoyl transferase) (EC 2.3.1.-), no gene assigned.
- CMP-KDO + Lipid IV(A) ⇌ CMP + H+ + KDO-lipid IV(A) in the cytosol. CMP-3-deoxy-D-manno-oct-2-ulosonate:lipid IVA 3-deoxy-D-manno-oct-2-ulosonate transferase (EC 2.4.99.12), encoded by ECHVI_RS08990.
- UDP-N-acetylglucosamine + H+ + HMA → UDP-3-O-(beta-hydroxymyristoyl)-N-acetylglucosamine + ACP in the cytosol. (R)-3-Hydroxytetradecanoly-[acyl-carrier-protein]:UDP-N-acetyl-glucosamine 3-O-(3-hydroxytetradecanoyl)transferase (EC 2.3.1.129), encoded by ECHVI_RS11015.
- H2O + UDP-3-O-(beta-hydroxymyristoyl)-N-acetylglucosamine → Acetate + UDP-3-O-(beta-hydroxymyristoyl)-D-glucosamine in the cytosol. UDP-3-O-[(3R)-3-hydroxymyristoyl]-N-acetylglucosamine amidohydrolase (EC 3.5.1.108), no gene assigned.
- UDP-3-O-(beta-hydroxymyristoyl)-D-glucosamine + HMA → UDP-2,3-bis(3-hydroxytetradecanoyl)glucosamine + ACP in the cytosol. (3R)-3-hydroxymyristoyl-[acyl-carrier protein]:UDP-3-O-[(3R)-3-hydroxymyristoyl]-alpha-D-glucosamine N-acetyltransferase (EC 2.3.1.191), encoded by ECHVI_RS11025.
- UDP-2,3-bis(3-hydroxytetradecanoyl)glucosamine + Lipid X ⇌ UDP + Lipid A disaccharide in the cytosol. UDP-2,3-bis(3-hydroxytetradecanoyl)glucosamine:2,3-bis-(3-hydroxytetradecanoyl)-alpha-D-glucosaminyl-1-phosphate 2,3-bis(3-hydroxytetradecanoyl)-glucosaminyltransferase (EC 2.4.1.182), encoded by ECHVI_RS22585.
- ATP + Lipid A disaccharide ⇌ ADP + H+ + Lipid IV(A) in the cytosol. ATP:2,3,2',3'-tetrakis(3-hydroxytetradecanoyl)-D-glucosaminyl-beta-D-1,6-glucosaminyl-alpha-phosphate 4-O'-phosphotransferase (EC 2.7.1.130), encoded by ECHVI_RS11460.
- H2O + UDP-2,3-bis(3-hydroxytetradecanoyl)glucosamine → 2 H+ + UMP + Lipid X in the cytosol. UDP-2,3-bis[(3R)-3-hydroxymyristoyl]-alpha-D-glucosamine 2,3-bis[(3R)-3-hydroxymyristoyl]-beta-D-glucosaminyl 1-phosphate phosphohydrolase (EC 3.6.1.54), encoded by ECHVI_RS11830.
- Sedoheptulose7-phosphate → D-Glycero-D-manno-heptose7-phosphate in the cytosol. D-glycero-beta-D-manno-heptose-7-phosphate aldose-ketose-isomerase (EC 5.3.1.28), no gene assigned.
- ATP + D-Glycero-D-manno-heptose7-phosphate → ADP + H+ + D-Glycero-D-manno-heptose1-7-bisphosphate in the cytosol. ATP:D-glycero-beta-D-manno-heptose 7-phosphate 1-phosphotransferase (EC 2.7.1.167), no gene assigned.
- H2O + D-Glycero-D-manno-heptose1-7-bisphosphate → Phosphate + D-Glycero-D-manno-heptose1-phosphate in the cytosol. D-glycero-beta-D-manno-heptose 1,7-bisphosphate 7-phosphohydrolase (EC 3.1.3.82), no gene assigned.
- ATP + D-Glycero-D-manno-heptose1-phosphate → PPi + ADP-D-glycero-D-manno-heptose in the cytosol. ATP:D-glycero-beta-D-manno-heptose 1-phosphate adenylyltransferase (EC 2.7.7.70), no gene assigned.
- ADP-D-glycero-D-manno-heptose → ADP-L-glycero-D-manno-heptose in the cytosol. ADP-D-glycero-D-manno-heptose 6-epimerase (EC 5.1.3.20), no gene assigned.

Subsystem: Lipopolysaccharide biosynthesis